One subsystem of Ectocarpus_orthofinder (natJimenez/eukaryo_methods), a genome-scale metabolic model of an organism or community that the file does not name: 10 reactions and 10 genes.

1. ATP:D-fructose 6-phosphotransferase, EC 2.7.1.1, 2.7.1.4
   ATP + beta-D-fructose → ADP + beta-D-Fructose 6-phosphate + H+  (cytosol)
   Genes: (CBN76574.1) or (CBJ49089.1)

2. ATP:D-fructose 6-phosphotransferase, chloroplast, EC 2.7.1.1, 2.7.1.4
   ATP + beta-D-fructose → ADP + beta-D-Fructose 6-phosphate + H+  (chloroplast)
   Genes: (CBN76574.1) or (CBJ49089.1)

3. UDPglucose:D-glucose-6-phosphate 1-alpha-D-glucosyltransferase, EC 2.4.1.15
   UDP-glucose + alpha-D-glucose 6 phosphate → UDP + alpha,alpha'-Trehalose 6-phosphate + H+  (cytosol)
   Genes: (CBN77575.1 and CBJ31301.1) or (CBN75020.1)

4. trehalose-phosphatase
   alpha,alpha'-Trehalose 6-phosphate + H2O → Trehalose + Phosphate  (cytosol)
   Genes: (CBN79189.1) or (CBN77575.1 and CBJ31301.1)

5. alpha,alpha-trehalase (glc-A), EC 3.2.1.20, 3.2.1.28
   Trehalose + H2O → 2 alpha-D-glucose  (cytosol)
   Genes: CBJ29799.1

6. alpha,alpha-trehalase (glc-B), EC 3.2.1.28
   Trehalose + H2O → 2 beta-D-glucose  (cytosol)
   Genes: CBJ29799.1

7. UDPglucose:D-glucose-6-phosphate 1-alpha-D-glucosyltransferase, nucleus, EC 2.4.1.15
   UDP-glucose + alpha-D-glucose 6 phosphate → UDP + alpha,alpha'-Trehalose 6-phosphate + H+  (nucleus)
   Genes: (CBN77575.1 and CBJ31301.1) or (CBN75020.1)

8. UDP-glucose 6-dehydrogenase
   UDP-glucose + H2O + 2 NAD+ → UDP-D-glucuronate + 2 NADH + 3 H+  (cytosol)
   Genes: CBJ28343.1

9. UDP-glucuronate 4-epimerase, EC 5.1.3.6
   UDP-D-glucuronate ⇌ UDP-D-galacturonate  (cytosol)
   Genes: CBJ29234.1

10. UDP-glucuronate decarboxylase
   UDP-D-glucuronate + H+ → UDP-D-xylose + CO2  (cytosol)
   Genes: CBJ48392.1

Subsystem: Starch and sucrose metabolism